camalexin biosynthesis in an organism or community that the file does not name
Subsystem of Generated from BioCyc Pathway/Genome Database (bernardnguyen/RetSynth), a genome-scale metabolic model of an organism or community that the file does not name. It holds 5 reactions and 1 gene.

- indole-3-acetonitrile + glutathione + an oxidized electron acceptor => indole-3-acetonitrile-glutatione conjugate + a reduced electron acceptor in the CCO-CYTOSOL. RXN-11663, no gene assigned.
- indole-3-acetonitrile-glutatione conjugate + H2O => indole-3-acetonitrile-gamma-glutamylcysteine conjugate + glycine in the CCO-CYTOSOL. RXN-11664, no gene assigned.
- indole-3-acetonitrile-gamma-glutamylcysteine conjugate + H2O => indole-3-acetonitrile-cysteine conjugate + L-glutamate in the CCO-CYTOSOL. RXN-11665, no gene assigned.
- indole-3-acetonitrile-cysteine conjugate + NADP+ => dihydrocamalexate + hydrogen cyanide + NADPH + 2 H+ in the CCO-CYTOSOL. RXN-11666, encoded by AT3G26830.
- dihydrocamalexate + an oxidized electron acceptor + H+ => camalexin + CO2 + a reduced electron acceptor in the CCO-CYTOSOL. RXN-8275, encoded by AT3G26830.